One subsystem of EMBL GEMs Clostridium beijerinckii NCIMB 14988, a genome-scale metabolic model of Clostridium beijerinckii NCIMB 14988: 3 reactions and 3 genes.
The model file names no subsystems; reactions are grouped by the subsystem or pathway that their identifiers have in BiGG, VMH, KEGG or MetaCyc, so a group may be only a fragment of its pathway.

1. Acyl Carrier Protein Synthase, EC 3.6.1.-
   CoA + H2O → 2 H+ + Pantetheine 4'-phosphate + Adenosine 3',5'-bisphosphate  (cytosol)
   Genes: WP_041897222.1

2. 2C-methyl-D-erythritol 2,4 cyclodiphosphate dehydratase
   2-C-methyl-D-erythritol 2,4-cyclodiphosphate + H+ + Ferredoxin (reduced form 4:2) → 1-hydroxy-2-methyl-2-(E)-butenyl 4-diphosphate + H2O + Ferredoxin (oxidized form 4:2)  (cytosol)
   Genes: WP_041894983.1

3. 5,10-methylenetetrahydrofolate reductase (FADH2), EC 1.7.99.5
   FADH2 + H+ + 5,10-Methylenetetrahydrofolate → 5-Methyltetrahydrofolate + FAD  (cytosol)
   Genes: WP_041895864.1

Genes: WP_041897222.1, WP_041894983.1, WP_041895864.1

Subsystem: Vitamins and Cofactor Biosynthesis